Lactobacillus casei strain 844_LCAS (Tjmoutinho/Lactobacillus): Folate biosynthesis
Organism: Lacticaseibacillus casei
4 reactions and 2 genes.
The model file names no subsystems; reactions are grouped by the subsystem or pathway that their identifiers have in BiGG, VMH, KEGG or MetaCyc, so a group may be only a fragment of its pathway.

1. 5,6,7,8-tetrahydrobiopterin:NAD+ oxidoreductase, EC 1.5.1.34, 1.6.99.7
   NADH + H+ + Dihydrobiopterin ⇌ NAD + Tetrahydrobiopterin  (cytosol)
   Genes: 1582__SBML_DOTSBML_DOT__peg.2671

2. 5,6,7,8-tetrahydrobiopterin:NADP+ oxidoreductase, EC 1.5.1.34
   NADPH + H+ + Dihydrobiopterin ⇌ NADP + Tetrahydrobiopterin  (cytosol)
   Genes: 1582__SBML_DOTSBML_DOT__peg.2671

3. 7,8-dihydropteroate:L-glutamate ligase (ADP-forming), EC 6.3.2.12, 6.3.2.17
   ATP + L-Glutamate + Dihydropteroate → ADP + Phosphate + H+ + Dihydrofolate  (cytosol)
   Genes: 1582__SBML_DOTSBML_DOT__peg.839 and 1582__SBML_DOTSBML_DOT__peg.839

4. Tetrahydrofolate:L-glutamate gamma-ligase (ADP-forming), EC 6.3.2.17
   ATP + L-Glutamate + Tetrahydrofolate → ADP + Phosphate + H+ + THF-L-glutamate  (cytosol)
   Genes: 1582__SBML_DOTSBML_DOT__peg.839 and 1582__SBML_DOTSBML_DOT__peg.839

Genes: 1582__SBML_DOTSBML_DOT__peg.2671, 1582__SBML_DOTSBML_DOT__peg.839